Carbapenem biosynthesis - Sagittula sp. P11
KEGG pathway sagu00332
Organism: Sagittula sp. P11 (Prokaryotes > Bacteria > Alphaproteobacteria > Sagittula)
Projected from a reference pathway through KEGG orthologs, so not all of it need apply to this organism.
Class: Metabolism > Biosynthesis of other secondary metabolites

## Reactions
  L-Glutamate => L-Glutamyl 5-phosphate. ATP + L-Glutamate <=> ADP + L-Glutamyl 5-phosphate (R00239, EC 2.7.2.11). Catalysed by glutamate 5-kinase: CDO87_20255.
  L-Glutamyl 5-phosphate => L-Glutamate 5-semialdehyde. L-Glutamate 5-semialdehyde + Orthophosphate + NADP+ <=> L-Glutamyl 5-phosphate + NADPH + H+ (R03313, EC 1.2.1.41). Catalysed by glutamate-5-semialdehyde dehydrogenase: CDO87_20260.
